AGORA2 Salmonella enterica subsp enterica serovar Agona str 31 H 09: N-glycan degradation
Organism: Salmonella enterica subsp enterica serovar Agona str 31 H 09
8 reactions and 9 genes.

1. alpha-L-fucoside fucohydrolase
   alpha-L-Fucoside + H2O <=> L-fucose + alcohol  (cytosol)
   Genes: WP_000024783.1

2. CMP-N-acetylneuraminate:alpha-N-acetylneuraminyl-2,3-beta-D-galactoside alpha-2,8-N-acetylneuraminyltransferase
   CMP-N-acetyl-beta-neuraminate(2-) + alpha-N-acetylneuraminosyl-(2->3)-beta-D-galactosyl-(1->4)-beta-D-glucosylceramide(1-) <=> CMP + GD3 + H+  (cytosol)
   Genes: SA31_RS10895 or WP_000348074.1

3. CMP-N-acetylneuraminate:alpha-N-acetylneuraminyl-2,3-beta-D-galactoside alpha-2,8-N-acetylneuraminyltransferase
   alpha-N-Acetylneuraminyl-2,3-beta-D-galactosyl-R + CMP-N-acetyl-beta-neuraminate(2-) <=> alpha-N-Acetylneuraminyl-2,8-alpha-N-acetylneuraminyl-2,3-beta-D- galactosyl-R + CMP + H+  (cytosol)
   Genes: SA31_RS10895 or WP_000348074.1

4. Acylneuraminyl hydrolase
   N-acetylneuraminate + GT1b <=> GQ1 + H2O  (cytosol)
   Genes: SA31_RS13495 or WP_000871527.1

5. Acylneuraminyl hydrolase
   N-acetylneuraminate + D-galactosyl-N-acylsphingosine + H+ <=> N-Acetylneuraminyl-Galactosylceramide + H2O  (cytosol)
   Genes: SA31_RS13495 or WP_000871527.1

6. beta-L-galactose-1-phosphate phosphohydrolase
   D-galactopyranose 1-phosphate + H2O <=> L-Galactose + phosphate  (cytosol)
   Genes: WP_000830109.1

7. Dolichyl-beta-D-mannosyl-phosphate dolichylphosphohydrolase
   Dolichyl phosphate D-mannose, human liver homolog + 10 H2O <=> dolichyl phosphate(2-) + 10 H+ + 10 D-Mannose  (cytosol)
   Genes: WP_000595626.1

8. UDP-alpha-D-galactose:D-galactosyl-(1->4)-beta-D-glucosyl-R 3-beta-galactosyltransferase
   D-Galactosyl-1,4-beta-D-glucosyl-R + UDP-D-galactose(2-) <=> D-Galactosyl-1,3-beta-D-galactosyl-1,4-beta-D-glucosyl-R + H+ + UDP  (cytosol)
   Genes: WP_000741214.1 or SA31_RS26265

Genes: WP_000024783.1, SA31_RS10895, WP_000348074.1, SA31_RS13495, WP_000871527.1, WP_000830109.1, WP_000595626.1, WP_000741214.1, SA31_RS26265